Pathway: Integrated stress response (ISR) signaling pathway - Streptococcus sp. A12
KEGG pathway stra04156
Organism: Streptococcus sp. A12 (Prokaryotes > Bacteria > Bacilli > Streptococcus)
Genes are placed on KEGG's reference pathway by orthology. The organism may not use every step.
Class: Cellular Processes > Cell growth and death

Genes:
- ATM98_07075: tRNA-Met [K14230]
- ATM98_07080: tRNA-Met [K14230]
- ATM98_07090: tRNA-Met [K14230]
- ATM98_07750: tRNA-Met [K14230]
- dnaK (ATM98_05330): molecular chaperone DnaK [K04043]
- groEL (ATM98_08090): molecular chaperone GroEL [K04077; EC 5.6.1.7]
